Glycolysis/gluconeogenesis in Clostridiaceae nov ERR2221330
Subsystem of AGORA2 Clostridiaceae nov ERR2221330, a genome-scale metabolic model of Clostridiaceae nov ERR2221330, version 2.01. It holds 24 reactions and 28 genes.

- Ethanol + Nicotinamide adenine dinucleotide <-> Acetaldehyde + proton + Nicotinamide adenine dinucleotide - reduced in the cytosol. alcohol dehydrogenase (ethanol) (EC 1.1.1.1, 1.1.1.71), encoded by ERR2221330.contigs.RAST.CDS.2828 or ERR2221330.contigs.RAST.CDS.4378 or ERR2221330.contigs.RAST.CDS.3170 or ERR2221330.contigs.RAST.CDS.3643. Rhea 25293; KEGG R00754; MetaNetX MNXR95725.
- Acetaldehyde + Water + Nicotinamide adenine dinucleotide -> Acetate + 2 proton + Nicotinamide adenine dinucleotide - reduced in the cytosol. Aldehyde Dehydrogenase (Acetaldehyde, NAD) (EC 1.2.1.3, 1.2.1.5), encoded by ERR2221330.contigs.RAST.CDS.196. Rhea 25297; KEGG R00710; MetaNetX MNXR95749.
- D-Glycerate 2-phosphate <-> Water + Phosphoenolpyruvate in the cytosol. Enolase (EC 4.2.1.11), encoded by ERR2221330.contigs.RAST.CDS.2092 or ERR2221330.contigs.RAST.CDS.4221. Rhea 10167; KEGG R00658; MetaNetX MNXR97932.
- ADP + proton + Phosphoenolpyruvate -> ATP + Pyruvate in the cytosol. Pyruvate Kinase (EC 2.7.1.40), encoded by ERR2221330.contigs.RAST.CDS.2305 or ERR2221330.contigs.RAST.CDS.4220. Rhea 18160; KEGG R00200; MetaNetX MNXR103371.
- ATP + hydrogenphosphate + Pyruvate -> AMP + proton + Phosphoenolpyruvate + Diphosphate in the cytosol. Pyruvate,phosphate dikinase. (EC 2.7.9.1), encoded by ERR2221330.contigs.RAST.CDS.1289. MetaNetX MNXR4389.
- ATP + D-Fructose 1-phosphate -> ADP + D-Fructose 1,6-bisphosphate + proton in the cytosol. fructose-1-phosphate kinase (EC 2.7.1.56), encoded by ERR2221330.contigs.RAST.CDS.2349 and unknown gene. MetaNetX MNXR2301.
- D-Fructose 1,6-bisphosphate <-> Dihydroxyacetone phosphate + Glyceraldehyde 3-phosphate in the cytosol. Fructose-Bisphosphate Aldolase (EC 4.1.2.13), encoded by ERR2221330.contigs.RAST.CDS.627. Rhea 14732; KEGG R01068; MetaNetX MNXR99459.
- Dihydroxyacetone phosphate <-> Glyceraldehyde 3-phosphate in the cytosol. Triose-Phosphate Isomerase (EC 5.3.1.1), encoded by ERR2221330.contigs.RAST.CDS.2090. KEGG R01015; MetaNetX MNXR104918.
- Glyceraldehyde 3-phosphate + Water + Nicotinamide adenine dinucleotide phosphate -> 3-Phospho-D-glycerate + 2 proton + Nicotinamide adenine dinucleotide phosphate - reduced in the cytosol. glyceraldehyde-3-phosphate dehydrogenase (NADP+) irreversible, encoded by ERR2221330.contigs.RAST.CDS.168.
- 3-Phospho-D-glycerate + ATP <-> 3-Phospho-D-glyceroyl phosphate + ADP in the cytosol. Phosphoglycerate Kinase (EC 2.7.2.3), encoded by ERR2221330.contigs.RAST.CDS.2089. Rhea 14804; KEGG R01512; MetaNetX MNXR102538.
- Glyceraldehyde 3-phosphate + Nicotinamide adenine dinucleotide + hydrogenphosphate <-> 3-Phospho-D-glyceroyl phosphate + proton + Nicotinamide adenine dinucleotide - reduced in the cytosol. Glyceraldehyde-3-Phosphate Dehydrogenase (EC 1.2.1.12, 1.2.1.59), encoded by ERR2221330.contigs.RAST.CDS.1976 or ERR2221330.contigs.RAST.CDS.2088. Rhea 10303; KEGG R01061; MetaNetX MNXR100040.
- D-Glycerate 2-phosphate <-> 3-Phospho-D-glycerate in the cytosol. Phosphoglycerate Mutase (EC 5.4.2.1, 5.4.2.11, 5.4.2.12), encoded by ERR2221330.contigs.RAST.CDS.2091. Rhea 15904; KEGG R01518; MetaNetX MNXR102547.
- D-Fructose 1,6-bisphosphate + Water -> D-Fructose 6-phosphate + hydrogenphosphate in the cytosol. Fructose-Bisphosphatase (EC 3.1.3.11), encoded by ERR2221330.contigs.RAST.CDS.4115. MetaNetX MNXR99465.
- beta-D-glucose 6-phosphate <-> D-Fructose 6-phosphate in the cytosol. beta-D-Glucose 6-phosphate ketol-isomerase (EC 5.3.1.9), encoded by ERR2221330.contigs.RAST.CDS.4176. MetaNetX MNXR82946.
- ATP + D-Fructose 6-phosphate -> ADP + D-Fructose 1,6-bisphosphate + proton in the cytosol. Phosphofructokinase (EC 2.7.1.11), encoded by ERR2221330.contigs.RAST.CDS.2304 or ERR2221330.contigs.RAST.CDS.3542. MetaNetX MNXR102507.
- D-Glucose 6-phosphate <-> D-Fructose 6-phosphate in the cytosol. Glucose-6-Phosphate Isomerase (EC 5.3.1.9), encoded by ERR2221330.contigs.RAST.CDS.4176. MetaNetX MNXR102535.
- beta D-glucose <-> D-glucose in the cytosol. aldose 1-epimerase (glucose), reversible (EC 5.1.3.3), encoded by ERR2221330.contigs.RAST.CDS.1674. MetaNetX MNXR93728.
- ATP + D-glucose -> ADP + D-Glucose 6-phosphate + proton in the cytosol. Hexokinase (D-Glucose:ATP) (EC 2.7.1.1, 2.7.1.2), encoded by ERR2221330.contigs.RAST.CDS.3555. Rhea 17828; KEGG R00299; MetaNetX MNXR100612.
- D-Glucose 6-phosphate <-> beta-D-glucose 6-phosphate in the cytosol. alpha-D-Glucose 6-phosphate ketol-isomerase (EC 5.3.1.9), encoded by ERR2221330.contigs.RAST.CDS.4176. MetaNetX MNXR69084.
- ATP + D-Glucose 1-phosphate + proton -> ADP alpha-D-glucoside(2-) + Diphosphate in the cytosol. glucose-1-phosphate adenylyltransferase (EC 2.7.7.27), encoded by ERR2221330.contigs.RAST.CDS.3141 and ERR2221330.contigs.RAST.CDS.3140. MetaNetX MNXR33815.
- ATP + beta D-glucose -> ADP + beta-D-glucose 6-phosphate + proton in the cytosol. ATPD-glucose 6-phosphotransferase (EC 2.7.1.1), encoded by ERR2221330.contigs.RAST.CDS.3555. MetaNetX MNXR5673.
- dihydrolipoamide + Nicotinamide adenine dinucleotide -> proton + lipoamide + Nicotinamide adenine dinucleotide - reduced in the cytosol. pyruvate dehydrogenase (dihydrolipoamide dehydrogenase) (EC 1.8.1.4), encoded by ERR2221330.contigs.RAST.CDS.3385 or ERR2221330.contigs.RAST.CDS.2898. MetaNetX MNXR55548.
- ATP + D-Tagatose 6-phosphate -> ADP + proton + D-Tagatose 1,6-biphosphate in the cytosol. Phosphofructokinase (EC 2.7.1.11), encoded by (unknown gene and ERR2221330.contigs.RAST.CDS.2349) or (ERR2221330.contigs.RAST.CDS.3542 or ERR2221330.contigs.RAST.CDS.2304). MetaNetX MNXR4173.
- D-Glyceraldehyde + Water + Nicotinamide adenine dinucleotide <-> D-glycerate + 2 proton + Nicotinamide adenine dinucleotide - reduced in the cytosol. D-Glyceraldehyde:NAD+ Oxidoreductase Ec:1.2.1.3, encoded by ERR2221330.contigs.RAST.CDS.196. MetaNetX MNXR2740.

Genes: ERR2221330.contigs.RAST.CDS.2828, ERR2221330.contigs.RAST.CDS.4378, ERR2221330.contigs.RAST.CDS.3170, ERR2221330.contigs.RAST.CDS.3643, ERR2221330.contigs.RAST.CDS.196, ERR2221330.contigs.RAST.CDS.168, ERR2221330.contigs.RAST.CDS.2092, ERR2221330.contigs.RAST.CDS.4221, ERR2221330.contigs.RAST.CDS.627, ERR2221330.contigs.RAST.CDS.4115, ERR2221330.contigs.RAST.CDS.2349, ERR2221330.contigs.RAST.CDS.4176, ERR2221330.contigs.RAST.CDS.1674, ERR2221330.contigs.RAST.CDS.1976, ERR2221330.contigs.RAST.CDS.2088, ERR2221330.contigs.RAST.CDS.3141, ERR2221330.contigs.RAST.CDS.3140, ERR2221330.contigs.RAST.CDS.3555, ERR2221330.contigs.RAST.CDS.3385, ERR2221330.contigs.RAST.CDS.2898, ERR2221330.contigs.RAST.CDS.2304, ERR2221330.contigs.RAST.CDS.3542, ERR2221330.contigs.RAST.CDS.2089, ERR2221330.contigs.RAST.CDS.2091, ERR2221330.contigs.RAST.CDS.1289, ERR2221330.contigs.RAST.CDS.2305, ERR2221330.contigs.RAST.CDS.4220, ERR2221330.contigs.RAST.CDS.2090